Model Exported from COBRA Toolbox (emilpaulitz/PCM): MetaCyc:pyrimidine deoxyribonucleotides de novo biosynthesis I
Organism: an organism or community that the file does not name
20 reactions and 3 genes.

reaction | equation | compartment | EC | gene rule | PMID
ATP:dTDP phosphotransferase | Adenosine 5-triphosphate + H+, proton + dTDP + 0.0486281 prot_O49203 => Adenosine 5-diphosphate + dTTP | chloroplast | 2.7.4.6 | At4g11010 | -
ATP:dTDP phosphotransferase (reversible) | Adenosine 5-diphosphate + dTTP + 0.00342846 prot_O49203 => Adenosine 5-triphosphate + H+, proton + dTDP | chloroplast | 2.7.4.6 | At4g11010 | -
ATP:dTDP phosphotransferase | Adenosine 5-triphosphate + H+, proton + dTDP + 0.0487018 prot_Q8LAH8 => Adenosine 5-diphosphate + dTTP | chloroplast | 2.7.4.6 | At4g23900 | -
ATP:dTDP phosphotransferase (reversible) | Adenosine 5-diphosphate + dTTP + 0.00343365 prot_Q8LAH8 => Adenosine 5-triphosphate + H+, proton + dTDP | chloroplast | 2.7.4.6 | At4g23900 | -
ATP:dTDP phosphotransferase | Adenosine 5-triphosphate + H+, proton + dTDP + 0.0482804 prot_O64903 => Adenosine 5-diphosphate + dTTP | chloroplast | 2.7.4.6 | At5g63310 | -
ATP:dTDP phosphotransferase (reversible) | Adenosine 5-diphosphate + dTTP + 0.00340394 prot_O64903 => Adenosine 5-triphosphate + H+, proton + dTDP | chloroplast | 2.7.4.6 | At5g63310 | -
ATP:dTMP phosphotransferase | Adenosine 5-triphosphate + H+, proton + dTMP + 0.447034 prot_standard => Adenosine 5-diphosphate + dTDP | chloroplast | 2.7.4.12, 2.7.4.9 | - | -
ATP:dCDP phosphotransferase (reversible) | Adenosine 5-diphosphate + dCTP + 0.00342846 prot_O49203 => Adenosine 5-triphosphate + H+, proton + dCDP | chloroplast | 2.7.4.6 | At4g11010 | -
ATP:dCDP phosphotransferase | Adenosine 5-triphosphate + H+, proton + dCDP + 0.0674371 prot_O49203 => Adenosine 5-diphosphate + dCTP | chloroplast | 2.7.4.6 | At4g11010 | -
ATP:dCDP phosphotransferase (reversible) | Adenosine 5-diphosphate + dCTP + 0.00343365 prot_Q8LAH8 => Adenosine 5-triphosphate + H+, proton + dCDP | chloroplast | 2.7.4.6 | At4g23900 | -
ATP:dCDP phosphotransferase | Adenosine 5-triphosphate + H+, proton + dCDP + 0.0675393 prot_Q8LAH8 => Adenosine 5-diphosphate + dCTP | chloroplast | 2.7.4.6 | At4g23900 | -
ATP:dCDP phosphotransferase (reversible) | Adenosine 5-diphosphate + dCTP + 0.00340394 prot_O64903 => Adenosine 5-triphosphate + H+, proton + dCDP | chloroplast | 2.7.4.6 | At5g63310 | -
ATP:dCDP phosphotransferase | Adenosine 5-triphosphate + H+, proton + dCDP + 0.0669549 prot_O64903 => Adenosine 5-diphosphate + dCTP | chloroplast | 2.7.4.6 | At5g63310 | -
ATP:dUDP phosphotransferase (reversible) | Adenosine 5-diphosphate + dUTP + 0.00342846 prot_O49203 => Adenosine 5-triphosphate + dUDP | chloroplast | 2.7.4.6 | At4g11010 | -
ATP:dUDP phosphotransferase | Adenosine 5-triphosphate + dUDP + 0.00342846 prot_O49203 => Adenosine 5-diphosphate + dUTP | chloroplast | 2.7.4.6 | At4g11010 | -
ATP:dUDP phosphotransferase (reversible) | Adenosine 5-diphosphate + dUTP + 0.00343365 prot_Q8LAH8 => Adenosine 5-triphosphate + dUDP | chloroplast | 2.7.4.6 | At4g23900 | -
ATP:dUDP phosphotransferase | Adenosine 5-triphosphate + dUDP + 0.00343365 prot_Q8LAH8 => Adenosine 5-diphosphate + dUTP | chloroplast | 2.7.4.6 | At4g23900 | -
ATP:dUDP phosphotransferase (reversible) | Adenosine 5-diphosphate + dUTP + 0.00340394 prot_O64903 => Adenosine 5-triphosphate + dUDP | chloroplast | 2.7.4.6 | At5g63310 | -
ATP:dUDP phosphotransferase | Adenosine 5-triphosphate + dUDP + 0.00340394 prot_O64903 => Adenosine 5-diphosphate + dUTP | chloroplast | 2.7.4.6 | At5g63310 | -
dUTP nucleotidohydrolase | H2O, water + H+, proton + dUTP + 0.447034 prot_standard => Diphosphate, Pyrophosphate + dUMP | chloroplast | 3.6.1.23 | - | -

Genes: At4g11010, At4g23900, At5g63310